One subsystem of EMBL GEMs Tamlana nanhaiensis FHC16, a genome-scale metabolic model of Tamlana nanhaiensis FHC16: 56 reactions and 3 genes.
The model file names no subsystems; reactions are grouped by the subsystem or pathway that their identifiers have in BiGG, VMH, KEGG or MetaCyc, so a group may be only a fragment of its pathway.

- Acetate [extracellular space] ⇌ Acetate [periplasm]. Acetate transport via diffusion (extracellular to periplasm), encoded by WP_044625464.1 or WP_044626982.1.
- L-Asparagine [extracellular space] ⇌ L-Asparagine [periplasm]. L-asparagine transport via diffusion (extracellular to periplasm), no gene assigned.
- Arsenite [extracellular space] ⇌ Arsenite [periplasm]. Arsenite transport via diffusion (extracellular to periplasm), no gene assigned.
- Butyrate (n-C4:0) [extracellular space] ⇌ Butyrate (n-C4:0) [periplasm]. Butyrate transport via diffusion (extracellular to periplasm), encoded by WP_044625464.1 or WP_044626982.1.
- Calcium [extracellular space] ⇌ Calcium [periplasm]. Calcium (Ca+2) transport via diffusion (extracellular to periplasm) (EC 3.6.3.8), encoded by WP_044625464.1 or WP_044626982.1.
- Cadmium [extracellular space] ⇌ Cadmium [periplasm]. Cadmium (Cd+2) transport via diffusion (extracellular to periplasm), encoded by WP_044625464.1 or WP_044626982.1.
- Cys-Gly [extracellular space] ⇌ Cys-Gly [periplasm]. L-Cysteinylglycine transport via diffusion (extracellular to periplasm), no gene assigned.
- Chloride [extracellular space] ⇌ Chloride [periplasm]. Chloride (Cl-1) transport via diffusion (extracellular to periplasm), encoded by WP_044625464.1 or WP_044626982.1.
- CO2 [extracellular space] ⇌ CO2 [periplasm]. CO2 transport via diffusion (extracellular to periplasm), encoded by WP_044625464.1 or WP_044626982.1.
- Cu2+ [extracellular space] ⇌ Cu2+ [periplasm]. Copper (Cu+2) transport via diffusion (extracellular to periplasm), encoded by WP_044625464.1 or WP_044626982.1.
- D-Alanine [extracellular space] ⇌ D-Alanine [periplasm]. D-Alanine transport via diffusion (extracellular to periplasm), no gene assigned.
- Decanoate (n-C10:0) [extracellular space] ⇌ Decanoate (n-C10:0) [periplasm]. Decanoate transport via diffusion (extracellular to periplasm), no gene assigned.
- Deoxyribose [extracellular space] ⇌ Deoxyribose [periplasm]. Deoxyribose transport via diffusion extracellular to periplasm, no gene assigned.
- Ethanol [extracellular space] ⇌ Ethanol [periplasm]. Ethanol transport via diffusion (extracellular to periplasm), encoded by WP_044625464.1 or WP_044626982.1.
- Fe2+ [extracellular space] ⇌ Fe2+ [periplasm]. Iron (II) transport via diffusion (extracellular to periplasm), encoded by WP_044625464.1 or WP_044626982.1.
- Formate [extracellular space] ⇌ Formate [periplasm]. Formate transport via diffusion (extracellular to periplasm), encoded by WP_044625464.1 or WP_044626982.1.
- L-Fucose [extracellular space] ⇌ L-Fucose [periplasm]. L-fucose transport via diffusion (extracellular to periplasm), no gene assigned.
- D-Glucose 1-phosphate [extracellular space] ⇌ D-Glucose 1-phosphate [periplasm]. D-glucose 1-phosphate transport via diffusion, no gene assigned.
- Sn-Glycero-3-phosphoethanolamine [extracellular space] ⇌ Sn-Glycero-3-phosphoethanolamine [periplasm]. Glycero-3-phosphoethanolamine transport via diffusion (extracellular to periplasm), no gene assigned.
- Alpha-D-Galactose 1-phosphate [extracellular space] ⇌ Alpha-D-Galactose 1-phosphate [periplasm]. D-galactose 1-phosphate transport via diffusion (extracellular to periplasm), no gene assigned.
- D-Galactose [extracellular space] ⇌ D-Galactose [periplasm]. D-galactose transport via diffusion (extracellular to periplasm), no gene assigned.
- D-Galacturonate [extracellular space] ⇌ D-Galacturonate [periplasm]. D-galacturonate transport via diffusion (extracellular to periplasm), encoded by WP_044625464.1 or WP_044626982.1.
- D-Glucuronate [extracellular space] ⇌ D-Glucuronate [periplasm]. D-glucuronat transport via diffusion (extracellular to periplasm), encoded by WP_044625464.1 or WP_044626982.1.
- L-Glutamine [extracellular space] ⇌ L-Glutamine [periplasm]. L-glutamine transport via diffusion (extracellular to periplasm), no gene assigned.
- Glycerol 3-phosphate [extracellular space] ⇌ Glycerol 3-phosphate [periplasm]. Glycerol-3-phosphate transport via diffusion (extracellular to periplasm), no gene assigned.
- Glycerol [extracellular space] ⇌ Glycerol [periplasm]. Glycerol transport via diffusion (extracellular to periplasm), encoded by WP_044625464.1 or WP_044626982.1.
- Reduced glutathione [extracellular space] ⇌ Reduced glutathione [periplasm]. Glutathione transport via diffusion (extracellular to periplasm), no gene assigned.
- H2O [extracellular space] ⇌ H2O [periplasm]. H2O transport via diffusion (extracellular to periplasm), encoded by WP_044625221.1 or WP_044625464.1 or WP_044626982.1 (can also be spontaneous).
- H2 [extracellular space] ⇌ H2 [periplasm]. Hydrogen transport via diffusion (extracellular to periplasm), encoded by WP_044625464.1 or WP_044626982.1.
- H+ [extracellular space] ⇌ H+ [periplasm]. Proton transport via diffusion (extracellular to periplasm), encoded by WP_044625464.1 or WP_044626982.1.
- Hexanoate (n-C6:0) [extracellular space] ⇌ Hexanoate (n-C6:0) [periplasm]. Hexanoate transport via diffusion (extracellular to periplasm), no gene assigned.
- L-Isoleucine [extracellular space] ⇌ L-Isoleucine [periplasm]. L-isoleucine transport via diffusion (extracellular to periplasm), encoded by WP_044625464.1 or WP_044626982.1.
- Myo-Inositol [extracellular space] ⇌ Myo-Inositol [periplasm]. Inositol transport via diffusion (extracellular to periplasm), no gene assigned.
- Potassium [extracellular space] ⇌ Potassium [periplasm]. Potassium transport via diffusion (extracellular to periplasm), encoded by WP_044625464.1 or WP_044626982.1.
- L-alanine-D-glutamate [extracellular space] ⇌ L-alanine-D-glutamate [periplasm]. L-alanyl-D-glutamate transport via diffusion (extracellular to periplasm), no gene assigned.
- L-alanine-L-glutamate [extracellular space] ⇌ L-alanine-L-glutamate [periplasm]. L-alanyl-L-glutamate transport via diffusion (extracellular to periplasm), no gene assigned.
- L-Leucine [extracellular space] ⇌ L-Leucine [periplasm]. L-leucine transport via diffusion (extracellular to periplasm), encoded by WP_044625464.1 or WP_044626982.1.
- Methanol [extracellular space] ⇌ Methanol [periplasm]. Methanol transport via diffusion (extracellular to periplasm), encoded by WP_044625464.1 or WP_044626982.1.
- Magnesium [extracellular space] ⇌ Magnesium [periplasm]. Magnesium (Mg+2) transport via diffusion (extracellular to periplasm), encoded by WP_044625464.1 or WP_044626982.1.
- Sodium [extracellular space] ⇌ Sodium [periplasm]. Sodium transport via diffusion (extracellular to periplasm), encoded by WP_044625464.1 or WP_044626982.1.
- Ammonium [extracellular space] ⇌ Ammonium [periplasm]. Ammonia transport via diffusion (extracellular to periplasm), encoded by WP_044625464.1 or WP_044626982.1 (can also be spontaneous).
- Nickel [extracellular space] ⇌ Nickel [periplasm]. Nickel transport via diffusion (extracellular to periplasm), encoded by WP_044625464.1 or WP_044626982.1.
- NMN [extracellular space] ⇌ NMN [periplasm]. NMN transport via diffusion (extracellular to periplasm), no gene assigned.
- Nitrite [extracellular space] ⇌ Nitrite [periplasm]. Nitrite transport via diffusion (extracellular to periplasm), encoded by WP_044625464.1 or WP_044626982.1.
- Nitrate [extracellular space] ⇌ Nitrate [periplasm]. Nitrate transport via diffusion (extracellular to periplasm), encoded by WP_044625464.1 or WP_044626982.1.
- Octanoate (n-C8:0) [extracellular space] ⇌ Octanoate (n-C8:0) [periplasm]. Octanoate transport via diffusion (extracellular to periplasm), no gene assigned.
- Phosphate [extracellular space] ⇌ Phosphate [periplasm]. Phosphate transport via diffusion (extracellular to periplasm), encoded by WP_044625464.1 or WP_044626982.1.
- Propionate (n-C3:0) [extracellular space] ⇌ Propionate (n-C3:0) [periplasm]. Propionate transport via diffusion, encoded by WP_044625464.1 or WP_044626982.1.
- L-Prolinylglycine [extracellular space] ⇌ L-Prolinylglycine [periplasm]. L-Prolinylglycine transport via diffusion (extracellular to periplasm), no gene assigned.
- Pyruvate [extracellular space] ⇌ Pyruvate [periplasm]. Pyruvate transport via diffusion (extracellular to periplasm), encoded by WP_044625464.1 or WP_044626982.1.
- Sulfate [extracellular space] ⇌ Sulfate [periplasm]. Sulfate transport via diffusion (extracellular to periplasm), encoded by WP_044625464.1 or WP_044626982.1.
- Taurine [extracellular space] ⇌ Taurine [periplasm]. Taurine transport via diffusion (extracellular to periplasm), encoded by WP_044625464.1 or WP_044626982.1.
- L-Valine [extracellular space] ⇌ L-Valine [periplasm]. L-valine transport via diffusion (extracellular to periplasm), encoded by WP_044625464.1 or WP_044626982.1.
- D-Xylose [extracellular space] ⇌ D-Xylose [periplasm]. D-xylose transport via diffusion (extracellular to periplasm), no gene assigned.
- L-Xylulose [extracellular space] ⇌ L-Xylulose [periplasm]. L-xylulose transport via diffusion (extracellular to periplasm), no gene assigned.
- Zinc [extracellular space] ⇌ Zinc [periplasm]. Zinc (Zn+2) transport via diffusion (extracellular to periplasm), encoded by WP_044625464.1 or WP_044626982.1.

Genes: WP_044625464.1, WP_044626982.1, WP_044625221.1

Subsystem: Transport, Outer Membrane Porin